EMBL GEMs Clostridium colicanis DSM 13634: Citric Acid Cycle
Organism: Clostridium colicanis DSM 13634
7 reactions and 3 genes.
The model file names no subsystems; reactions are grouped by the subsystem or pathway that their identifiers have in BiGG, VMH, KEGG or MetaCyc, so a group may be only a fragment of its pathway.

reaction | equation | compartment | EC | gene rule | PMID
Fumarase | Fumarate + H2O <=> L-Malate | cytosol | 4.2.1.2 | - | -
Malate dehydrogenase | L-Malate + NAD+ <=> H+ + NADH + Oxaloacetate | cytosol | 1.1.1.37 | WP_061857800.1 | -
Citrate synthase | Acetyl-CoA + H2O + Oxaloacetate => Citrate + CoA + H+ | cytosol | 2.3.3.3 | WP_082787857.1 | -
Aconitase | Citrate <=> Isocitrate | cytosol | 4.2.1.3 | WP_061858603.1 | -
Aconitase (half-reaction B, Isocitrate hydro-lyase) | Cis-Aconitate + H2O <=> Isocitrate | cytosol | 4.2.1.3 | WP_061858603.1 | -
Aconitase (half-reaction A, Citrate hydro-lyase) | Citrate <=> Cis-Aconitate + H2O | cytosol | 4.2.1.3 | WP_061858603.1 | -
Succinyl-CoA synthetase (ADP-forming) | ATP + CoA + Succinate <=> ADP + Phosphate + Succinyl-CoA | cytosol | 6.2.1.5 | - | -